One subsystem of AGORA2 Klebsiella pneumoniae KCTC 2242, a genome-scale metabolic model of Klebsiella pneumoniae KCTC 2242, version 2.01: 3 reactions and 4 genes.
Reactions are grouped by the subsystem they have in other AGORA2 strains.

reaction | equation | compartment | EC | gene rule | PMID
Glycodeoxycholate hydrolysis by bile salt hydrolase (EC 3.5.1.24), periplasmatic | Glycodeoxycholic Acid + Water => deoxycholic acid + Glycine + proton | periplasm | - | - | -
rxn03289 | 3alpha,7alpha,12alpha,24-Tetrahydroxy-5beta-cholestanoyl-CoA + Nicotinamide adenine dinucleotide <=> 3alpha,7alpha,12alpha-trihydroxy-24-oxo-5beta-cholestan-26-oyl-CoA(4-) + proton + Nicotinamide adenine dinucleotide - reduced | cytoplasm | - | KPN2242_RS25830 or KPN2242_RS17440 or WP_071531891.1 or KPN2242_RS13785 | -
Taurodeoxycholate hydrolysis by bile salt hydrolase (EC 3.5.1.24), periplasmatic | Water + Taurodeoxycholic acid => deoxycholic acid + Taurine | periplasm | - | - | -

Subsystem: Bile acid metabolism